Transport in an organism or community that the file does not name (part 20 of 102)
Subsystem of modelKMX_Amylase (edkerk/pcSecYeastSpecies), a genome-scale metabolic model of an organism or community that the file does not name. It holds 21476 reactions and 269 genes.
The model file names no subsystems; reactions are grouped by the subsystem or pathway that their identifiers have in BiGG, VMH, KEGG or MetaCyc, so a group may be only a fragment of its pathway.

- allantoate [extracellular] => allantoate [cytoplasm]. diffusion: allantoate[e]=>[c], encoded by KLMA_80007.
- allantoate [extracellular] => allantoate [cytoplasm]. diffusion: allantoate[e]=>[c], encoded by KLMA_10102.
- allantoate [extracellular] => allantoate [cytoplasm]. diffusion: allantoate[e]=>[c], encoded by KLMA_70424.
- allantoate [extracellular] => allantoate [cytoplasm]. diffusion: allantoate[e]=>[c], encoded by KLMA_80233.
- allantoate [extracellular] => allantoate [cytoplasm]. diffusion: allantoate[e]=>[c], encoded by KLMA_70152.
- allantoate [extracellular] => allantoate [cytoplasm]. diffusion: allantoate[e]=>[c], encoded by KLMA_80122.
- allantoate [extracellular] => allantoate [cytoplasm]. diffusion: allantoate[e]=>[c], encoded by KLMA_40123.
- allantoate [extracellular] => allantoate [cytoplasm]. diffusion: allantoate[e]=>[c], encoded by KLMA_10005.
- allantoin [extracellular] => allantoin [cytoplasm]. diffusion: allantoin [e]=>[c], encoded by KLMA_50040.
- allantoin [extracellular] => allantoin [cytoplasm]. diffusion: allantoin [e]=>[c], encoded by KLMA_20833.
- allantoin [extracellular] => allantoin [cytoplasm]. diffusion: allantoin [e]=>[c], encoded by KLMA_50637.
- allantoin [extracellular] => allantoin [cytoplasm]. diffusion: allantoin [e]=>[c], encoded by KLMA_10106.
- allantoin [extracellular] => allantoin [cytoplasm]. diffusion: allantoin [e]=>[c], encoded by KLMA_60074.
- allantoin [extracellular] => allantoin [cytoplasm]. diffusion: allantoin [e]=>[c], encoded by KLMA_10394.
- allantoin [extracellular] => allantoin [cytoplasm]. diffusion: allantoin [e]=>[c], encoded by KLMA_10071.
- allantoin [extracellular] => allantoin [cytoplasm]. diffusion: allantoin [e]=>[c], encoded by KLMA_80054.
- allantoin [extracellular] => allantoin [cytoplasm]. diffusion: allantoin [e]=>[c], encoded by KLMA_30509.
- allantoin [extracellular] => allantoin [cytoplasm]. diffusion: allantoin [e]=>[c], encoded by KLMA_10107.
- allantoin [extracellular] => allantoin [cytoplasm]. diffusion: allantoin [e]=>[c], encoded by KLMA_30073.
- allantoin [extracellular] => allantoin [cytoplasm]. diffusion: allantoin [e]=>[c], encoded by KLMA_70214.
- allantoin [extracellular] => allantoin [cytoplasm]. diffusion: allantoin [e]=>[c], encoded by KLMA_30017.
- allantoin [extracellular] => allantoin [cytoplasm]. diffusion: allantoin [e]=>[c], encoded by KLMA_60221.
- allantoin [extracellular] => allantoin [cytoplasm]. diffusion: allantoin [e]=>[c], encoded by KLMA_50232.
- allantoin [extracellular] => allantoin [cytoplasm]. diffusion: allantoin [e]=>[c], encoded by KLMA_30352.
- allantoin [extracellular] => allantoin [cytoplasm]. diffusion: allantoin [e]=>[c], encoded by KLMA_50507.
- allantoin [extracellular] => allantoin [cytoplasm]. diffusion: allantoin [e]=>[c], encoded by KLMA_10532.
- allantoin [extracellular] => allantoin [cytoplasm]. diffusion: allantoin [e]=>[c], encoded by KLMA_10386.
- allantoin [extracellular] => allantoin [cytoplasm]. diffusion: allantoin [e]=>[c], encoded by KLMA_70384.
- allantoin [extracellular] => allantoin [cytoplasm]. diffusion: allantoin [e]=>[c], encoded by KLMA_80006.
- allantoin [extracellular] => allantoin [cytoplasm]. diffusion: allantoin [e]=>[c], encoded by KLMA_80007.
- allantoin [extracellular] => allantoin [cytoplasm]. diffusion: allantoin [e]=>[c], encoded by KLMA_10102.
- allantoin [extracellular] => allantoin [cytoplasm]. diffusion: allantoin [e]=>[c], encoded by KLMA_70424.
- allantoin [extracellular] => allantoin [cytoplasm]. diffusion: allantoin [e]=>[c], encoded by KLMA_80233.
- allantoin [extracellular] => allantoin [cytoplasm]. diffusion: allantoin [e]=>[c], encoded by KLMA_70152.
- allantoin [extracellular] => allantoin [cytoplasm]. diffusion: allantoin [e]=>[c], encoded by KLMA_80122.
- allantoin [extracellular] => allantoin [cytoplasm]. diffusion: allantoin [e]=>[c], encoded by KLMA_40123.
- allantoin [extracellular] => allantoin [cytoplasm]. diffusion: allantoin [e]=>[c], encoded by KLMA_10005.
- alpha-D-glucosamine 6-phosphate [extracellular] <=> alpha-D-glucosamine 6-phosphate [cytoplasm]. diffusion: alpha-D-glucosamine 6-phosphate[e]<=>[c], no gene assigned.
- ammonium [extracellular] => ammonium [cytoplasm]. diffusion: ammonium [e]<=>[c], encoded by KLMA_20009.
- ammonium [cytoplasm] => ammonium [extracellular]. diffusion: ammonium [e]<=>[c], encoded by KLMA_20009.
- ammonium [extracellular] => ammonium [cytoplasm]. diffusion: ammonium [e]<=>[c], encoded by KLMA_20099.
- ammonium [cytoplasm] => ammonium [extracellular]. diffusion: ammonium [e]<=>[c], encoded by KLMA_20099.
- ammonium [extracellular] => ammonium [cytoplasm]. diffusion: ammonium [e]<=>[c], encoded by KLMA_70455.
- ammonium [cytoplasm] => ammonium [extracellular]. diffusion: ammonium [e]<=>[c], encoded by KLMA_70455.
- ammonium [extracellular] => ammonium [cytoplasm]. diffusion: ammonium [e]<=>[c], encoded by KLMA_20586.
- ammonium [cytoplasm] => ammonium [extracellular]. diffusion: ammonium [e]<=>[c], encoded by KLMA_20586.
- ammonium [extracellular] => ammonium [cytoplasm]. diffusion: ammonium [e]<=>[c], encoded by KLMA_20587.
- ammonium [cytoplasm] => ammonium [extracellular]. diffusion: ammonium [e]<=>[c], encoded by KLMA_20587.
- ammonium [extracellular] => ammonium [cytoplasm]. diffusion: ammonium [e]<=>[c], encoded by KLMA_20766.
- ammonium [cytoplasm] => ammonium [extracellular]. diffusion: ammonium [e]<=>[c], encoded by KLMA_20766.
- ammonium [extracellular] => ammonium [cytoplasm]. diffusion: ammonium [e]<=>[c], encoded by KLMA_70289.
- ammonium [cytoplasm] => ammonium [extracellular]. diffusion: ammonium [e]<=>[c], encoded by KLMA_70289.
- ammonium [mitochondrion] <=> ammonium [cytoplasm]. diffusion: ammonium [m]<=>[c], no gene assigned.
- ATP [extracellular] => ATP [cytoplasm]. diffusion: ATP [e]<=>[c], encoded by KLMA_30234.
- ATP [cytoplasm] => ATP [extracellular]. diffusion: ATP [e]<=>[c], encoded by KLMA_30234.
- ATP [extracellular] => ATP [cytoplasm]. diffusion: ATP [e]<=>[c], encoded by KLMA_20691.
- ATP [cytoplasm] => ATP [extracellular]. diffusion: ATP [e]<=>[c], encoded by KLMA_20691.
- ATP [extracellular] => ATP [cytoplasm]. diffusion: ATP [e]<=>[c], encoded by KLMA_60040.
- ATP [cytoplasm] => ATP [extracellular]. diffusion: ATP [e]<=>[c], encoded by KLMA_60040.
- ATP [extracellular] => ATP [cytoplasm]. diffusion: ATP [e]<=>[c], encoded by KLMA_20459.
- ATP [cytoplasm] => ATP [extracellular]. diffusion: ATP [e]<=>[c], encoded by KLMA_20459.
- ATP [extracellular] => ATP [cytoplasm]. diffusion: ATP [e]<=>[c], encoded by KLMA_80367.
- ATP [cytoplasm] => ATP [extracellular]. diffusion: ATP [e]<=>[c], encoded by KLMA_80367.
- ATP [extracellular] => ATP [cytoplasm]. diffusion: ATP [e]<=>[c], encoded by KLMA_50592.
- ATP [cytoplasm] => ATP [extracellular]. diffusion: ATP [e]<=>[c], encoded by KLMA_50592.
- ATP [extracellular] => ATP [cytoplasm]. diffusion: ATP [e]<=>[c], encoded by KLMA_10712.
- ATP [cytoplasm] => ATP [extracellular]. diffusion: ATP [e]<=>[c], encoded by KLMA_10712.
- ATP [extracellular] => ATP [cytoplasm]. diffusion: ATP [e]<=>[c], encoded by KLMA_50274.
- ATP [cytoplasm] => ATP [extracellular]. diffusion: ATP [e]<=>[c], encoded by KLMA_50274.
- beta-alanine [extracellular] => beta-alanine [cytoplasm]. diffusion: beta-alanine [e]=>[c], encoded by KLMA_40152.
- beta-alanine [extracellular] => beta-alanine [cytoplasm]. diffusion: beta-alanine [e]=>[c], encoded by KLMA_10689.
- beta-alanine [extracellular] => beta-alanine [cytoplasm]. diffusion: beta-alanine [e]=>[c], encoded by KLMA_50112.
- beta-alanine [extracellular] => beta-alanine [cytoplasm]. diffusion: beta-alanine [e]=>[c], encoded by KLMA_70218.
- beta-alanine [extracellular] => beta-alanine [cytoplasm]. diffusion: beta-alanine [e]=>[c], encoded by KLMA_10527.
- beta-alanine [extracellular] => beta-alanine [cytoplasm]. diffusion: beta-alanine [e]=>[c], encoded by KLMA_80235.
- bicarbonate [mitochondrion] => bicarbonate [cytoplasm]. diffusion: bicarbonate [m]=>[c], encoded by KLMA_30208.
- bicarbonate [cytoplasm] + sulphate [extracellular] => sulphate [cytoplasm] + bicarbonate [extracellular]. antiport: bicarbonate, sulphate [c]<=>[e], encoded by KLMA_70436.
- sulphate [cytoplasm] + bicarbonate [extracellular] => bicarbonate [cytoplasm] + sulphate [extracellular]. antiport: bicarbonate, sulphate [c]<=>[e], encoded by KLMA_70436.
- bicarbonate [cytoplasm] + sulphate [extracellular] => sulphate [cytoplasm] + bicarbonate [extracellular]. antiport: bicarbonate, sulphate [c]<=>[e], encoded by KLMA_40147.
- sulphate [cytoplasm] + bicarbonate [extracellular] => bicarbonate [cytoplasm] + sulphate [extracellular]. antiport: bicarbonate, sulphate [c]<=>[e], encoded by KLMA_40147.
- bicarbonate [cytoplasm] => bicarbonate [extracellular]. diffusion: bicarbonate [e]<=>[c], encoded by KLMA_20691.
- bicarbonate [extracellular] => bicarbonate [cytoplasm]. diffusion: bicarbonate [e]<=>[c], encoded by KLMA_20691.
- bicarbonate [cytoplasm] => bicarbonate [extracellular]. diffusion: bicarbonate [e]<=>[c], encoded by KLMA_60040.
- bicarbonate [extracellular] => bicarbonate [cytoplasm]. diffusion: bicarbonate [e]<=>[c], encoded by KLMA_60040.
- bicarbonate [cytoplasm] => bicarbonate [extracellular]. diffusion: bicarbonate [e]<=>[c], encoded by KLMA_20459.
- bicarbonate [extracellular] => bicarbonate [cytoplasm]. diffusion: bicarbonate [e]<=>[c], encoded by KLMA_20459.
- bicarbonate [cytoplasm] => bicarbonate [extracellular]. diffusion: bicarbonate [e]<=>[c], encoded by KLMA_80367.
- bicarbonate [extracellular] => bicarbonate [cytoplasm]. diffusion: bicarbonate [e]<=>[c], encoded by KLMA_80367.
- bicarbonate [cytoplasm] => bicarbonate [extracellular]. diffusion: bicarbonate [e]<=>[c], encoded by KLMA_50592.
- bicarbonate [extracellular] => bicarbonate [cytoplasm]. diffusion: bicarbonate [e]<=>[c], encoded by KLMA_50592.
- bicarbonate [cytoplasm] => bicarbonate [extracellular]. diffusion: bicarbonate [e]<=>[c], encoded by KLMA_10712.
- bicarbonate [extracellular] => bicarbonate [cytoplasm]. diffusion: bicarbonate [e]<=>[c], encoded by KLMA_10712.
- bicarbonate [cytoplasm] => bicarbonate [extracellular]. diffusion: bicarbonate [e]<=>[c], encoded by KLMA_50274.
- bicarbonate [extracellular] => bicarbonate [cytoplasm]. diffusion: bicarbonate [e]<=>[c], encoded by KLMA_50274.
- H+ [extracellular] + sulphate [extracellular] => H+ [cytoplasm] + sulphate [cytoplasm]. symport: H+, sulphate [e]=>[c], encoded by KLMA_70436.
- sulphate [cytoplasm] + formate [extracellular] => formate [cytoplasm] + sulphate [extracellular]. antiport: formate, sulphate [c]<=>[e], encoded by KLMA_70436.
- formate [cytoplasm] + sulphate [extracellular] => sulphate [cytoplasm] + formate [extracellular]. antiport: formate, sulphate [c]<=>[e], encoded by KLMA_70436.
- sulphate [cytoplasm] + formate [extracellular] => formate [cytoplasm] + sulphate [extracellular]. antiport: formate, sulphate [c]<=>[e], encoded by KLMA_40147.
- formate [cytoplasm] + sulphate [extracellular] => sulphate [cytoplasm] + formate [extracellular]. antiport: formate, sulphate [c]<=>[e], encoded by KLMA_40147.
- formate [extracellular] => formate [cytoplasm]. diffusion: formate [e]<=>[c], encoded by KLMA_20691.
- formate [cytoplasm] => formate [mitochondrion]. diffusion: formate [c]<=>[m], encoded by KLMA_60040.
- formate [mitochondrion] => formate [cytoplasm]. diffusion: formate [c]<=>[m], encoded by KLMA_60040.
- formate [cytoplasm] => formate [extracellular]. diffusion: formate [e]<=>[c], encoded by KLMA_20691.
- formate [extracellular] => formate [cytoplasm]. diffusion: formate [e]<=>[c], encoded by KLMA_60040.
- formate [cytoplasm] => formate [extracellular]. diffusion: formate [e]<=>[c], encoded by KLMA_60040.
- formate [extracellular] => formate [cytoplasm]. diffusion: formate [e]<=>[c], encoded by KLMA_60323.
- formate [cytoplasm] => formate [extracellular]. diffusion: formate [e]<=>[c], encoded by KLMA_60323.
- formate [extracellular] => formate [cytoplasm]. diffusion: formate [e]<=>[c], encoded by KLMA_20423.
- formate [cytoplasm] => formate [extracellular]. diffusion: formate [e]<=>[c], encoded by KLMA_20423.
- formate [extracellular] => formate [cytoplasm]. diffusion: formate [e]<=>[c], encoded by KLMA_20459.
- formate [cytoplasm] => formate [extracellular]. diffusion: formate [e]<=>[c], encoded by KLMA_20459.
- formate [extracellular] => formate [cytoplasm]. diffusion: formate [e]<=>[c], encoded by KLMA_80367.
- formate [cytoplasm] => formate [extracellular]. diffusion: formate [e]<=>[c], encoded by KLMA_80367.
- formate [extracellular] => formate [cytoplasm]. diffusion: formate [e]<=>[c], encoded by KLMA_50592.
- formate [cytoplasm] => formate [extracellular]. diffusion: formate [e]<=>[c], encoded by KLMA_50592.
- formate [extracellular] => formate [cytoplasm]. diffusion: formate [e]<=>[c], encoded by KLMA_10712.
- formate [cytoplasm] => formate [extracellular]. diffusion: formate [e]<=>[c], encoded by KLMA_10712.
- formate [extracellular] => formate [cytoplasm]. diffusion: formate [e]<=>[c], encoded by KLMA_50274.
- formate [cytoplasm] => formate [extracellular]. diffusion: formate [e]<=>[c], encoded by KLMA_50274.
- formate [mitochondrion] => formate [cytoplasm]. diffusion: formate [m]=>[c], encoded by KLMA_30208.
- sulphate [cytoplasm] + H+ [extracellular] => H+ [cytoplasm] + sulphate [extracellular]. antiport: H+ vs sulphate [e]<=>[c], encoded by KLMA_70354.
- H+ [extracellular] + sulphate [extracellular] => H+ [cytoplasm] + sulphate [cytoplasm]. symport: H+, sulphate [e]=>[c], encoded by KLMA_40147.
- sulphate [cytoplasm] + H+ [extracellular] => H+ [cytoplasm] + sulphate [extracellular]. antiport: H+ vs sulphate [e]<=>[c], encoded by KLMA_60531.
- H+ [cytoplasm] + sulphate [extracellular] => sulphate [cytoplasm] + H+ [extracellular]. antiport: H+ vs sulphate [e]<=>[c], encoded by KLMA_70354.
- sulphate [cytoplasm] + H+ [extracellular] => H+ [cytoplasm] + sulphate [extracellular]. antiport: H+ vs sulphate [e]<=>[c], encoded by KLMA_30093.
- H+ [cytoplasm] + sulphate [extracellular] => sulphate [cytoplasm] + H+ [extracellular]. antiport: H+ vs sulphate [e]<=>[c], encoded by KLMA_60531.
- sulphate [cytoplasm] + H+ [extracellular] => H+ [cytoplasm] + sulphate [extracellular]. antiport: H+ vs sulphate [e]<=>[c], encoded by KLMA_20795.
- H+ [cytoplasm] + sulphate [extracellular] => sulphate [cytoplasm] + H+ [extracellular]. antiport: H+ vs sulphate [e]<=>[c], encoded by KLMA_30093.
- sulphate [cytoplasm] + H+ [extracellular] => H+ [cytoplasm] + sulphate [extracellular]. antiport: H+ vs sulphate [e]<=>[c], encoded by KLMA_50433.
- H+ [cytoplasm] + sulphate [extracellular] => sulphate [cytoplasm] + H+ [extracellular]. antiport: H+ vs sulphate [e]<=>[c], encoded by KLMA_20795.
- sulphate [cytoplasm] + H+ [extracellular] => H+ [cytoplasm] + sulphate [extracellular]. antiport: H+ vs sulphate [e]<=>[c], encoded by KLMA_80068.
- H+ [cytoplasm] + sulphate [extracellular] => sulphate [cytoplasm] + H+ [extracellular]. antiport: H+ vs sulphate [e]<=>[c], encoded by KLMA_50433.
- sulphate [cytoplasm] => sulphate [extracellular]. diffusion: sulphate [e]<=>[c], encoded by KLMA_40147.
- H+ [cytoplasm] + sulphate [extracellular] => sulphate [cytoplasm] + H+ [extracellular]. antiport: H+ vs sulphate [e]<=>[c], encoded by KLMA_80068.
- sulphate [cytoplasm] => sulphate [extracellular]. diffusion: sulphate [e]<=>[c], encoded by KLMA_20691.
- sulphate [extracellular] => sulphate [cytoplasm]. diffusion: sulphate [e]<=>[c], encoded by KLMA_40147.
- sulphate [cytoplasm] => sulphate [extracellular]. diffusion: sulphate [e]<=>[c], encoded by KLMA_20368.
- sulphate [extracellular] => sulphate [cytoplasm]. diffusion: sulphate [e]<=>[c], encoded by KLMA_20691.
- sulphate [cytoplasm] => sulphate [extracellular]. diffusion: sulphate [e]<=>[c], encoded by KLMA_20505.
- sulphate [extracellular] => sulphate [cytoplasm]. diffusion: sulphate [e]<=>[c], encoded by KLMA_20368.
- sulphate [cytoplasm] => sulphate [extracellular]. diffusion: sulphate [e]<=>[c], encoded by KLMA_10598.
- sulphate [extracellular] => sulphate [cytoplasm]. diffusion: sulphate [e]<=>[c], encoded by KLMA_20505.
- sulphate [cytoplasm] => sulphate [extracellular]. diffusion: sulphate [e]<=>[c], encoded by KLMA_20459.
- sulphate [extracellular] => sulphate [cytoplasm]. diffusion: sulphate [e]<=>[c], encoded by KLMA_10598.
- sulphate [cytoplasm] => sulphate [extracellular]. diffusion: sulphate [e]<=>[c], encoded by KLMA_80367.
- sulphate [extracellular] => sulphate [cytoplasm]. diffusion: sulphate [e]<=>[c], encoded by KLMA_20459.
- sulphate [cytoplasm] => sulphate [extracellular]. diffusion: sulphate [e]<=>[c], encoded by KLMA_50592.
- sulphate [extracellular] => sulphate [cytoplasm]. diffusion: sulphate [e]<=>[c], encoded by KLMA_80367.
- sulphate [cytoplasm] => sulphate [extracellular]. diffusion: sulphate [e]<=>[c], encoded by KLMA_10712.
- sulphate [extracellular] => sulphate [cytoplasm]. diffusion: sulphate [e]<=>[c], encoded by KLMA_50592.
- sulphate [cytoplasm] => sulphate [extracellular]. diffusion: sulphate [e]<=>[c], encoded by KLMA_50274.
- sulphate [extracellular] => sulphate [cytoplasm]. diffusion: sulphate [e]<=>[c], encoded by KLMA_10712.
- sulphate [extracellular] => sulphate [cytoplasm]. diffusion: sulphate [e]<=>[c], encoded by KLMA_50274.
- butanoyl-CoA [cytoplasm] <=> butanoyl-CoA [mitochondrion]. diffusion: butanoyl-CoA [c]<=>[m], no gene assigned.
- butyrate [extracellular] <=> butyrate [cytoplasm]. diffusion: butyrate[e]<=>[c], no gene assigned.
- carbon dioxide [extracellular] <=> carbon dioxide [cytoplasm]. diffusion: carbon dioxide [e]<=>[c], no gene assigned.
- carbon dioxide [mitochondrion] <=> carbon dioxide [cytoplasm]. diffusion: carbon dioxide [m]<=>[c], no gene assigned.
- D-glucosamine [extracellular] => D-glucosamine [cytoplasm]. diffusion: D-glucosamine [e]=>[c], no gene assigned.
- dihydroxyacetone phosphate [cytoplasm] <=> dihydroxyacetone phosphate [mitochondrion]. diffusion: dihydroxyacetone phosphate [c]<=>[m], no gene assigned.
- ethyl acetate [cytoplasm] => ethyl acetate [extracellular]. diffusion: ethyl acetate [c]=>[e], no gene assigned.
- fecosterol [cytoplasm] <=> fecosterol[endoplasmic reticulum]. diffusion: fecosterol [c]<=>[r], no gene assigned.
- G00006 [cytoplasm] <=> G00006[endoplasmic reticulum]. diffusion: G00006 [c]<=>[r], no gene assigned.
- G00009 [cytoplasm] <=> G00009[endoplasmic reticulum]. diffusion: G00009 [c]<=>[r], no gene assigned.
- G10617 [cytoplasm] <=> G10617[endoplasmic reticulum]. diffusion: G10617 [c]<=>[r], no gene assigned.
- glutathione disulfide [extracellular] => glutathione disulfide [cytoplasm]. diffusion: glutathione disulfide[e]=>[c], no gene assigned.
- glutathione [extracellular] => glutathione [cytoplasm]. diffusion: glutathione[e]=>[c], encoded by KLMA_20004.
- glycolaldehyde [extracellular] <=> glycolaldehyde [cytoplasm]. diffusion: glycolaldehyde [e]<=>[c], no gene assigned.
- glyoxylate [cytoplasm] <=> glyoxylate [extracellular]. diffusion: glyoxylate[c]<=>[e], no gene assigned.
- GTP [cytoplasm] => GTP [mitochondrion]. diffusion: GTP [c]<=>[m], encoded by KLMA_60040.
- GTP [mitochondrion] => GTP [cytoplasm]. diffusion: GTP [c]<=>[m], encoded by KLMA_60040.
- GTP [mitochondrion] => GTP [cytoplasm]. diffusion: GTP [m]=>[c], encoded by KLMA_30208.
- 2 H+ [cytoplasm] => 2 H+ [extracellular]. diffusion: H+ [c]=>[e], encoded by KLMA_90003.
- H+ [cytoplasm] => H+ [extracellular]. diffusion: H+ [e]<=>[c], encoded by KLMA_20691.
- H+ [extracellular] => H+ [cytoplasm]. diffusion: H+ [e]<=>[c], encoded by KLMA_20691.
- H+ [cytoplasm] => H+ [extracellular]. diffusion: H+ [e]<=>[c], encoded by KLMA_20459.
- H+ [extracellular] => H+ [cytoplasm]. diffusion: H+ [e]<=>[c], encoded by KLMA_20459.
- H+ [cytoplasm] => H+ [extracellular]. diffusion: H+ [e]<=>[c], encoded by KLMA_80367.
- H+ [extracellular] => H+ [cytoplasm]. diffusion: H+ [e]<=>[c], encoded by KLMA_80367.
- H+ [cytoplasm] => H+ [extracellular]. diffusion: H+ [e]<=>[c], encoded by KLMA_50592.
- H+ [extracellular] => H+ [cytoplasm]. diffusion: H+ [e]<=>[c], encoded by KLMA_50592.
- H+ [cytoplasm] => H+ [extracellular]. diffusion: H+ [e]<=>[c], encoded by KLMA_10712.
- H+ [extracellular] => H+ [cytoplasm]. diffusion: H+ [e]<=>[c], encoded by KLMA_10712.
- H+ [cytoplasm] => H+ [extracellular]. diffusion: H+ [e]<=>[c], encoded by KLMA_50274.
- H+ [extracellular] => H+ [cytoplasm]. diffusion: H+ [e]<=>[c], encoded by KLMA_50274.
- H2O [extracellular] => H2O [cytoplasm]. diffusion: H2O [e]<=>[c], encoded by KLMA_30348.
- H2O [cytoplasm] => H2O [extracellular]. diffusion: H2O [e]<=>[c], encoded by KLMA_30348.
- H2O [extracellular] => H2O [cytoplasm]. diffusion: H2O [e]<=>[c], encoded by KLMA_50447.
- H2O [cytoplasm] => H2O [extracellular]. diffusion: H2O [e]<=>[c], encoded by KLMA_50447.
- H2O [mitochondrion] <=> H2O [cytoplasm]. diffusion: H2O [m]<=>[c], no gene assigned.
- isoamyl acetate [cytoplasm] <=> isoamyl acetate [extracellular]. diffusion: isoamyl acetate[c]<=>[e], no gene assigned.
- isoamylol [cytoplasm] <=> isoamylol [extracellular]. diffusion: isoamylol [c]<=>[e], no gene assigned.
- isoamylol [cytoplasm] <=> isoamylol [mitochondrion]. diffusion: isoamylol[c]<=>[m], no gene assigned.
- isobutanol [cytoplasm] <=> isobutanol [extracellular]. diffusion: isobutanol[c]<=>[e], no gene assigned.
- isobutanol [cytoplasm] <=> isobutanol [mitochondrion]. diffusion: isobutanol[c]<=>[m], no gene assigned.
- isobutyl acetate [cytoplasm] => isobutyl acetate [extracellular]. diffusion: isobutyl acetate [c]=>[e], no gene assigned.
- isobutyraldehyde [cytoplasm] <=> isobutyraldehyde [extracellular]. diffusion: isobutyraldehyde [c]<=>[e], no gene assigned.
- L-arabinitol [extracellular] <=> L-arabinitol [cytoplasm]. diffusion: L-arabinitol[e]<=>[c], no gene assigned.
- L-glucitol [extracellular] <=> L-glucitol [cytoplasm]. diffusion: L-glucitol[e]<=>[c], no gene assigned.
- L-glycine [mitochondrion] <=> L-glycine [cytoplasm]. diffusion: L-glycine [m]<=>[c], no gene assigned.
- ATP [cytoplasm] + H2O [cytoplasm] + L-glycine [cytoplasm] => H+ [cytoplasm] + ADP [cytoplasm] + phosphate [cytoplasm] + L-glycine [extracellular]. active diffusion: L-glycine [c]=>[e], encoded by KLMA_20471.
- ATP [cytoplasm] + H2O [cytoplasm] + L-glycine [extracellular] => H+ [cytoplasm] + ADP [cytoplasm] + phosphate [cytoplasm] + L-glycine [cytoplasm]. active diffusion: L-glycine [e]=>[c], encoded by KLMA_10655.
- ATP [cytoplasm] + H2O [cytoplasm] + L-glycine [cytoplasm] => H+ [cytoplasm] + ADP [cytoplasm] + phosphate [cytoplasm] + L-glycine [extracellular]. active diffusion: L-glycine [c]=>[e], encoded by KLMA_10655.
- ATP [cytoplasm] + H2O [cytoplasm] + L-glycine [extracellular] => H+ [cytoplasm] + ADP [cytoplasm] + phosphate [cytoplasm] + L-glycine [cytoplasm]. active diffusion: L-glycine [e]=>[c], encoded by KLMA_40244.
- ATP [cytoplasm] + H2O [cytoplasm] + L-glycine [cytoplasm] => H+ [cytoplasm] + ADP [cytoplasm] + phosphate [cytoplasm] + L-glycine [extracellular]. active diffusion: L-glycine [c]=>[e], encoded by KLMA_40244.
- ATP [cytoplasm] + H2O [cytoplasm] + L-glycine [extracellular] => H+ [cytoplasm] + ADP [cytoplasm] + phosphate [cytoplasm] + L-glycine [cytoplasm]. active diffusion: L-glycine [e]=>[c], encoded by KLMA_40245.
- ATP [cytoplasm] + H2O [cytoplasm] + L-glycine [cytoplasm] => H+ [cytoplasm] + ADP [cytoplasm] + phosphate [cytoplasm] + L-glycine [extracellular]. active diffusion: L-glycine [c]=>[e], encoded by KLMA_40245.
- ATP [cytoplasm] + H2O [cytoplasm] + L-glycine [extracellular] => H+ [cytoplasm] + ADP [cytoplasm] + phosphate [cytoplasm] + L-glycine [cytoplasm]. active diffusion: L-glycine [e]=>[c], encoded by KLMA_10653.
- ATP [cytoplasm] + H2O [cytoplasm] + L-glycine [cytoplasm] => H+ [cytoplasm] + ADP [cytoplasm] + phosphate [cytoplasm] + L-glycine [extracellular]. active diffusion: L-glycine [c]=>[e], encoded by KLMA_10653.
- H+ [extracellular] + L-glycine [extracellular] => H+ [cytoplasm] + L-glycine [cytoplasm]. symport: H+, L-glycine [e]=>[c], encoded by KLMA_50040.
- L-glycine [cytoplasm] + H+ [extracellular] => H+ [cytoplasm] + L-glycine [extracellular]. antiport: H+ vs L-glycine [e]<=>[c], encoded by KLMA_30001.
- H+ [extracellular] + L-glycine [extracellular] => H+ [cytoplasm] + L-glycine [cytoplasm]. symport: H+, L-glycine [e]=>[c], encoded by KLMA_20833.
- L-glycine [cytoplasm] + H+ [extracellular] => H+ [cytoplasm] + L-glycine [extracellular]. antiport: H+ vs L-glycine [e]<=>[c], encoded by KLMA_50001.
- H+ [extracellular] + L-glycine [extracellular] => H+ [cytoplasm] + L-glycine [cytoplasm]. symport: H+, L-glycine [e]=>[c], encoded by KLMA_50637.
- L-glycine [cytoplasm] + H+ [extracellular] => H+ [cytoplasm] + L-glycine [extracellular]. antiport: H+ vs L-glycine [e]<=>[c], encoded by KLMA_50327.
- H+ [extracellular] + L-glycine [extracellular] => H+ [cytoplasm] + L-glycine [cytoplasm]. symport: H+, L-glycine [e]=>[c], encoded by KLMA_10106.
- L-glycine [cytoplasm] + H+ [extracellular] => H+ [cytoplasm] + L-glycine [extracellular]. antiport: H+ vs L-glycine [e]<=>[c], encoded by KLMA_60558.
- H+ [extracellular] + L-glycine [extracellular] => H+ [cytoplasm] + L-glycine [cytoplasm]. symport: H+, L-glycine [e]=>[c], encoded by KLMA_60074.
- L-glycine [cytoplasm] + H+ [extracellular] => H+ [cytoplasm] + L-glycine [extracellular]. antiport: H+ vs L-glycine [e]<=>[c], encoded by KLMA_70001.
- H+ [extracellular] + L-glycine [extracellular] => H+ [cytoplasm] + L-glycine [cytoplasm]. symport: H+, L-glycine [e]=>[c], encoded by KLMA_10394.
- L-glycine [cytoplasm] + H+ [extracellular] => H+ [cytoplasm] + L-glycine [extracellular]. antiport: H+ vs L-glycine [e]<=>[c], encoded by KLMA_20366.
- H+ [extracellular] + L-glycine [extracellular] => H+ [cytoplasm] + L-glycine [cytoplasm]. symport: H+, L-glycine [e]=>[c], encoded by KLMA_10071.
- L-glycine [cytoplasm] + H+ [extracellular] => H+ [cytoplasm] + L-glycine [extracellular]. antiport: H+ vs L-glycine [e]<=>[c], encoded by KLMA_30073.
- H+ [extracellular] + L-glycine [extracellular] => H+ [cytoplasm] + L-glycine [cytoplasm]. symport: H+, L-glycine [e]=>[c], encoded by KLMA_80054.
- L-glycine [cytoplasm] + H+ [extracellular] => H+ [cytoplasm] + L-glycine [extracellular]. antiport: H+ vs L-glycine [e]<=>[c], encoded by KLMA_80416.
- H+ [extracellular] + L-glycine [extracellular] => H+ [cytoplasm] + L-glycine [cytoplasm]. symport: H+, L-glycine [e]=>[c], encoded by KLMA_30509.
- L-glycine [cytoplasm] + H+ [extracellular] => H+ [cytoplasm] + L-glycine [extracellular]. antiport: H+ vs L-glycine [e]<=>[c], encoded by KLMA_50233.
- H+ [extracellular] + L-glycine [extracellular] => H+ [cytoplasm] + L-glycine [cytoplasm]. symport: H+, L-glycine [e]=>[c], encoded by KLMA_10107.
- L-glycine [cytoplasm] + H+ [extracellular] => H+ [cytoplasm] + L-glycine [extracellular]. antiport: H+ vs L-glycine [e]<=>[c], encoded by KLMA_30276.
- H+ [extracellular] + L-glycine [extracellular] => H+ [cytoplasm] + L-glycine [cytoplasm]. symport: H+, L-glycine [e]=>[c], encoded by KLMA_80416.
- L-glycine [cytoplasm] + H+ [extracellular] => H+ [cytoplasm] + L-glycine [extracellular]. antiport: H+ vs L-glycine [e]<=>[c], encoded by KLMA_80174.
- H+ [extracellular] + L-glycine [extracellular] => H+ [cytoplasm] + L-glycine [cytoplasm]. symport: H+, L-glycine [e]=>[c], encoded by KLMA_70214.
- L-glycine [cytoplasm] + H+ [extracellular] => H+ [cytoplasm] + L-glycine [extracellular]. antiport: H+ vs L-glycine [e]<=>[c], encoded by KLMA_40096.
- H+ [extracellular] + L-glycine [extracellular] => H+ [cytoplasm] + L-glycine [cytoplasm]. symport: H+, L-glycine [e]=>[c], encoded by KLMA_30017.
- L-glycine [cytoplasm] + H+ [extracellular] => H+ [cytoplasm] + L-glycine [extracellular]. antiport: H+ vs L-glycine [e]<=>[c], encoded by KLMA_20544.
- H+ [extracellular] + L-glycine [extracellular] => H+ [cytoplasm] + L-glycine [cytoplasm]. symport: H+, L-glycine [e]=>[c], encoded by KLMA_60221.
- L-glycine [cytoplasm] + H+ [extracellular] => H+ [cytoplasm] + L-glycine [extracellular]. antiport: H+ vs L-glycine [e]<=>[c], encoded by KLMA_20151.
- H+ [extracellular] + L-glycine [extracellular] => H+ [cytoplasm] + L-glycine [cytoplasm]. symport: H+, L-glycine [e]=>[c], encoded by KLMA_50232.
- L-glycine [cytoplasm] + H+ [extracellular] => H+ [cytoplasm] + L-glycine [extracellular]. antiport: H+ vs L-glycine [e]<=>[c], encoded by KLMA_40084.
- H+ [extracellular] + L-glycine [extracellular] => H+ [cytoplasm] + L-glycine [cytoplasm]. symport: H+, L-glycine [e]=>[c], encoded by KLMA_30352.
- L-glycine [cytoplasm] + H+ [extracellular] => H+ [cytoplasm] + L-glycine [extracellular]. antiport: H+ vs L-glycine [e]<=>[c], encoded by KLMA_50139.
- H+ [extracellular] + L-glycine [extracellular] => H+ [cytoplasm] + L-glycine [cytoplasm]. symport: H+, L-glycine [e]=>[c], encoded by KLMA_50507.
- L-glycine [cytoplasm] + H+ [extracellular] => H+ [cytoplasm] + L-glycine [extracellular]. antiport: H+ vs L-glycine [e]<=>[c], encoded by KLMA_10519.
- H+ [extracellular] + L-glycine [extracellular] => H+ [cytoplasm] + L-glycine [cytoplasm]. symport: H+, L-glycine [e]=>[c], encoded by KLMA_10532.
- L-glycine [cytoplasm] + H+ [extracellular] => H+ [cytoplasm] + L-glycine [extracellular]. antiport: H+ vs L-glycine [e]<=>[c], encoded by KLMA_10008.
- H+ [extracellular] + L-glycine [extracellular] => H+ [cytoplasm] + L-glycine [cytoplasm]. symport: H+, L-glycine [e]=>[c], encoded by KLMA_10386.
- L-glycine [cytoplasm] + H+ [extracellular] => H+ [cytoplasm] + L-glycine [extracellular]. antiport: H+ vs L-glycine [e]<=>[c], encoded by KLMA_10010.
- H+ [extracellular] + L-glycine [extracellular] => H+ [cytoplasm] + L-glycine [cytoplasm]. symport: H+, L-glycine [e]=>[c], encoded by KLMA_70384.
- L-glycine [cytoplasm] + H+ [extracellular] => H+ [cytoplasm] + L-glycine [extracellular]. antiport: H+ vs L-glycine [e]<=>[c], encoded by KLMA_40087.
- H+ [extracellular] + L-glycine [extracellular] => H+ [cytoplasm] + L-glycine [cytoplasm]. symport: H+, L-glycine [e]=>[c], encoded by KLMA_80006.
- L-glycine [cytoplasm] + H+ [extracellular] => H+ [cytoplasm] + L-glycine [extracellular]. antiport: H+ vs L-glycine [e]<=>[c], encoded by KLMA_10789.
- H+ [extracellular] + L-glycine [extracellular] => H+ [cytoplasm] + L-glycine [cytoplasm]. symport: H+, L-glycine [e]=>[c], encoded by KLMA_80007.
- L-glycine [cytoplasm] + H+ [extracellular] => H+ [cytoplasm] + L-glycine [extracellular]. antiport: H+ vs L-glycine [e]<=>[c], encoded by KLMA_40627.
- H+ [extracellular] + L-glycine [extracellular] => H+ [cytoplasm] + L-glycine [cytoplasm]. symport: H+, L-glycine [e]=>[c], encoded by KLMA_10102.
- L-glycine [cytoplasm] + H+ [extracellular] => H+ [cytoplasm] + L-glycine [extracellular]. antiport: H+ vs L-glycine [e]<=>[c], encoded by KLMA_80071.
- H+ [extracellular] + L-glycine [extracellular] => H+ [cytoplasm] + L-glycine [cytoplasm]. symport: H+, L-glycine [e]=>[c], encoded by KLMA_60557.
- L-glycine [cytoplasm] + H+ [extracellular] => H+ [cytoplasm] + L-glycine [extracellular]. antiport: H+ vs L-glycine [e]<=>[c], encoded by KLMA_10009.
- H+ [extracellular] + L-glycine [extracellular] => H+ [cytoplasm] + L-glycine [cytoplasm]. symport: H+, L-glycine [e]=>[c], encoded by KLMA_70424.
- L-glycine [cytoplasm] => L-glycine [extracellular]. diffusion: L-glycine [c]=>[e], encoded by KLMA_40152.
- H+ [extracellular] + L-glycine [extracellular] => H+ [cytoplasm] + L-glycine [cytoplasm]. symport: H+, L-glycine [e]=>[c], encoded by KLMA_80233.
- L-glycine [cytoplasm] => L-glycine [extracellular]. diffusion: L-glycine [c]=>[e], encoded by KLMA_10689.
- H+ [extracellular] + L-glycine [extracellular] => H+ [cytoplasm] + L-glycine [cytoplasm]. symport: H+, L-glycine [e]=>[c], encoded by KLMA_70152.
- L-glycine [cytoplasm] => L-glycine [extracellular]. diffusion: L-glycine [c]=>[e], encoded by KLMA_50112.
- H+ [extracellular] + L-glycine [extracellular] => H+ [cytoplasm] + L-glycine [cytoplasm]. symport: H+, L-glycine [e]=>[c], encoded by KLMA_80122.
- L-glycine [cytoplasm] => L-glycine [extracellular]. diffusion: L-glycine [c]=>[e], encoded by KLMA_70218.
- H+ [extracellular] + L-glycine [extracellular] => H+ [cytoplasm] + L-glycine [cytoplasm]. symport: H+, L-glycine [e]=>[c], encoded by KLMA_40123.
- L-glycine [cytoplasm] => L-glycine [extracellular]. diffusion: L-glycine [c]=>[e], encoded by KLMA_10527.
- H+ [extracellular] + L-glycine [extracellular] => H+ [cytoplasm] + L-glycine [cytoplasm]. symport: H+, L-glycine [e]=>[c], encoded by KLMA_10005.
- L-glycine [cytoplasm] => L-glycine [extracellular]. diffusion: L-glycine [c]=>[e], encoded by KLMA_80235.
- H+ [cytoplasm] + L-glycine [extracellular] => L-glycine [cytoplasm] + H+ [extracellular]. antiport: H+ vs L-glycine [e]<=>[c], encoded by KLMA_30001.
- H+ [cytoplasm] + L-glycine [extracellular] => L-glycine [cytoplasm] + H+ [extracellular]. antiport: H+ vs L-glycine [e]<=>[c], encoded by KLMA_50001.
- H+ [cytoplasm] + L-glycine [extracellular] => L-glycine [cytoplasm] + H+ [extracellular]. antiport: H+ vs L-glycine [e]<=>[c], encoded by KLMA_50327.
- H+ [cytoplasm] + L-glycine [extracellular] => L-glycine [cytoplasm] + H+ [extracellular]. antiport: H+ vs L-glycine [e]<=>[c], encoded by KLMA_60558.
- H+ [cytoplasm] + L-glycine [extracellular] => L-glycine [cytoplasm] + H+ [extracellular]. antiport: H+ vs L-glycine [e]<=>[c], encoded by KLMA_70001.
- H+ [cytoplasm] + L-glycine [extracellular] => L-glycine [cytoplasm] + H+ [extracellular]. antiport: H+ vs L-glycine [e]<=>[c], encoded by KLMA_20366.
- H+ [cytoplasm] + L-glycine [extracellular] => L-glycine [cytoplasm] + H+ [extracellular]. antiport: H+ vs L-glycine [e]<=>[c], encoded by KLMA_30073.
- H+ [cytoplasm] + L-glycine [extracellular] => L-glycine [cytoplasm] + H+ [extracellular]. antiport: H+ vs L-glycine [e]<=>[c], encoded by KLMA_80416.
- H+ [cytoplasm] + L-glycine [extracellular] => L-glycine [cytoplasm] + H+ [extracellular]. antiport: H+ vs L-glycine [e]<=>[c], encoded by KLMA_50233.
- H+ [cytoplasm] + L-glycine [extracellular] => L-glycine [cytoplasm] + H+ [extracellular]. antiport: H+ vs L-glycine [e]<=>[c], encoded by KLMA_30276.
- H+ [cytoplasm] + L-glycine [extracellular] => L-glycine [cytoplasm] + H+ [extracellular]. antiport: H+ vs L-glycine [e]<=>[c], encoded by KLMA_80174.
- H+ [cytoplasm] + L-glycine [extracellular] => L-glycine [cytoplasm] + H+ [extracellular]. antiport: H+ vs L-glycine [e]<=>[c], encoded by KLMA_40096.
- H+ [cytoplasm] + L-glycine [extracellular] => L-glycine [cytoplasm] + H+ [extracellular]. antiport: H+ vs L-glycine [e]<=>[c], encoded by KLMA_20544.
- H+ [cytoplasm] + L-glycine [extracellular] => L-glycine [cytoplasm] + H+ [extracellular]. antiport: H+ vs L-glycine [e]<=>[c], encoded by KLMA_20151.
- H+ [cytoplasm] + L-glycine [extracellular] => L-glycine [cytoplasm] + H+ [extracellular]. antiport: H+ vs L-glycine [e]<=>[c], encoded by KLMA_40084.
- H+ [cytoplasm] + L-glycine [extracellular] => L-glycine [cytoplasm] + H+ [extracellular]. antiport: H+ vs L-glycine [e]<=>[c], encoded by KLMA_50139.
- H+ [cytoplasm] + L-glycine [extracellular] => L-glycine [cytoplasm] + H+ [extracellular]. antiport: H+ vs L-glycine [e]<=>[c], encoded by KLMA_10519.
- H+ [cytoplasm] + L-glycine [extracellular] => L-glycine [cytoplasm] + H+ [extracellular]. antiport: H+ vs L-glycine [e]<=>[c], encoded by KLMA_10008.
- H+ [cytoplasm] + L-glycine [extracellular] => L-glycine [cytoplasm] + H+ [extracellular]. antiport: H+ vs L-glycine [e]<=>[c], encoded by KLMA_10010.
- H+ [cytoplasm] + L-glycine [extracellular] => L-glycine [cytoplasm] + H+ [extracellular]. antiport: H+ vs L-glycine [e]<=>[c], encoded by KLMA_40087.
- H+ [cytoplasm] + L-glycine [extracellular] => L-glycine [cytoplasm] + H+ [extracellular]. antiport: H+ vs L-glycine [e]<=>[c], encoded by KLMA_10789.
- H+ [cytoplasm] + L-glycine [extracellular] => L-glycine [cytoplasm] + H+ [extracellular]. antiport: H+ vs L-glycine [e]<=>[c], encoded by KLMA_40627.
- H+ [cytoplasm] + L-glycine [extracellular] => L-glycine [cytoplasm] + H+ [extracellular]. antiport: H+ vs L-glycine [e]<=>[c], encoded by KLMA_80071.
- H+ [cytoplasm] + L-glycine [extracellular] => L-glycine [cytoplasm] + H+ [extracellular]. antiport: H+ vs L-glycine [e]<=>[c], encoded by KLMA_10009.
- L-serine [mitochondrion] <=> L-serine [cytoplasm]. diffusion: L-serine [m]<=>[c], no gene assigned.
- L-serine [cytoplasm] + H+ [extracellular] => H+ [cytoplasm] + L-serine [extracellular]. antiport: H+ vs L-serine [e]<=>[c], encoded by KLMA_10532.
- H+ [extracellular] + L-serine [extracellular] => H+ [cytoplasm] + L-serine [cytoplasm]. symport: H+, L-serine [e]=>[c], encoded by KLMA_50040.
- L-serine [cytoplasm] + H+ [extracellular] => H+ [cytoplasm] + L-serine [extracellular]. antiport: H+ vs L-serine [e]<=>[c], encoded by KLMA_40123.
- H+ [extracellular] + L-serine [extracellular] => H+ [cytoplasm] + L-serine [cytoplasm]. symport: H+, L-serine [e]=>[c], encoded by KLMA_20833.
- L-serine [cytoplasm] + H+ [extracellular] => H+ [cytoplasm] + L-serine [extracellular]. antiport: H+ vs L-serine [e]<=>[c], encoded by KLMA_60074.
- H+ [extracellular] + L-serine [extracellular] => H+ [cytoplasm] + L-serine [cytoplasm]. symport: H+, L-serine [e]=>[c], encoded by KLMA_50637.
- L-serine [cytoplasm] + H+ [extracellular] => H+ [cytoplasm] + L-serine [extracellular]. antiport: H+ vs L-serine [e]<=>[c], encoded by KLMA_10394.
- H+ [extracellular] + L-serine [extracellular] => H+ [cytoplasm] + L-serine [cytoplasm]. symport: H+, L-serine [e]=>[c], encoded by KLMA_10106.
- L-serine [cytoplasm] + H+ [extracellular] => H+ [cytoplasm] + L-serine [extracellular]. antiport: H+ vs L-serine [e]<=>[c], encoded by KLMA_10071.
- H+ [extracellular] + L-serine [extracellular] => H+ [cytoplasm] + L-serine [cytoplasm]. symport: H+, L-serine [e]=>[c], encoded by KLMA_60074.